# Ascorbate and aldarate metabolism - Salmonella enterica subsp. enterica serovar Enteritidis P125109
KEGG pathway set00053
Organism: Salmonella enterica subsp. enterica serovar Enteritidis P125109 (Prokaryotes > Bacteria > Enterobacteria > Salmonella)
The steps and any description are KEGG's general ones. This genome's genes are matched to them by orthology.
Class: Metabolism > Carbohydrate metabolism

[Ascorbate degradation, ascorbate => D-xylulose-5P (module M00550, complete in this genome)]
Step 1: Ascorbate => L-Ascorbate 6-phosphate. Protein N(pi)-phospho-L-histidine + Ascorbate <=> Protein histidine + L-Ascorbate 6-phosphate (R07671, EC 2.7.1.194). Catalysed by ascorbate PTS system EIIA or EIIAB component: SEN2326, ptxA (SEN4151); ascorbate PTS system EIIB component: SEN0830, SEN2325, sgaB (SEN4150); ascorbate PTS system EIIC component: SEN0829, SEN2324, sgaT (SEN4149).
Step 2: L-Ascorbate 6-phosphate => 3-Dehydro-L-gulonate 6-phosphate. L-Ascorbate 6-phosphate + H2O <=> 3-Dehydro-L-gulonate 6-phosphate (R07677, EC 3.1.1.-). Catalysed by L-ascorbate 6-phosphate lactonase: yjfR (SEN4148).
Step 3: 3-Dehydro-L-gulonate 6-phosphate => L-Xylulose 5-phosphate. 3-Dehydro-L-gulonate 6-phosphate + H+ <=> L-Xylulose 5-phosphate + CO2 (R07125, EC 4.1.1.85). Catalysed by 3-dehydro-L-gulonate-6-phosphate decarboxylase: sgaH (SEN4152), sgbH (SEN3497).
Step 4: L-Xylulose 5-phosphate => L-Ribulose 5-phosphate. L-Ribulose 5-phosphate <=> L-Xylulose 5-phosphate (R03244, EC 5.1.3.22). Catalysed by L-ribulose-5-phosphate 3-epimerase: sgaU (SEN4153), sgbU (SEN3498).
Step 5: L-Ribulose 5-phosphate <=> D-Xylulose 5-phosphate (R05850, EC 5.1.3.4). Catalysed by L-ribulose-5-phosphate 4-epimerase: sgaE (SEN4154), sgbE (SEN3499), araD (SEN0102).

[Further reactions]
UDP-glucose => UDP-glucuronate. UDP-glucose + H2O + 2 NAD+ <=> UDP-glucuronate + 2 NADH + 2 H+ (R00286, EC 1.1.1.22). Catalysed by UDPglucose 6-dehydrogenase: udg (SEN2079).
D-Glucarate <=> 5-Dehydro-4-deoxy-D-glucarate. D-Glucarate <=> 5-Dehydro-4-deoxy-D-glucarate + H2O (R02752, EC 4.2.1.40). Catalysed by glucarate dehydratase: gudD (SEN2805).
5-Dehydro-4-deoxy-D-glucarate <=> 2-Hydroxy-3-oxopropanoate + Pyruvate. 5-Dehydro-4-deoxy-D-glucarate <=> Pyruvate + 2-Hydroxy-3-oxopropanoate (R02754, EC 4.1.2.20). Catalysed by 2-dehydro-3-deoxyglucarate aldolase: garL (SEN3089).
2-Hydroxy-3-oxopropanoate + Pyruvate <=> 2-Dehydro-3-deoxy-D-glucarate (R03277, EC 4.1.2.20). Catalysed by 2-dehydro-3-deoxyglucarate aldolase: garL.
D-Glucarate <=> 2-Dehydro-3-deoxy-D-glucarate. D-Glucarate <=> 2-Dehydro-3-deoxy-D-glucarate + H2O (R08056, EC 4.2.1.40). Catalysed by glucarate dehydratase: gudD.
3-Dehydro-L-gulonate <=> (4R,5S)-4,5,6-Trihydroxy-2,3-dioxohexanoate. 3-Dehydro-L-gulonate + NAD+ <=> (4R,5S)-4,5,6-Trihydroxy-2,3-dioxohexanoate + NADH + H+ (R02637, EC 1.1.1.130). Catalysed by 3-dehydro-L-gulonate 2-dehydrogenase: yiaK (SEN3490).
3-Dehydro-L-gulonate <=> (4R,5S)-4,5,6-Trihydroxy-2,3-dioxohexanoate. 3-Dehydro-L-gulonate + NADP+ <=> (4R,5S)-4,5,6-Trihydroxy-2,3-dioxohexanoate + NADPH + H+ (R02639, EC 1.1.1.130). Catalysed by 3-dehydro-L-gulonate 2-dehydrogenase: yiaK.
D-Galactarate <=> 5-Dehydro-4-deoxy-D-glucarate. D-Galactarate <=> 5-Dehydro-4-deoxy-D-glucarate + H2O (R05608, EC 4.2.1.42). Catalysed by galactarate dehydratase: garD (SEN3090); L-talarate/galactarate dehydratase: SEN3519.
3-Dehydro-L-gulonate => 3-Dehydro-L-gulonate 6-phosphate. 3-Dehydro-L-gulonate + ATP <=> 3-Dehydro-L-gulonate 6-phosphate + ADP (R07127, EC 2.7.1.53). Catalysed by L-xylulokinase: lyxK (SEN3496).

[Modules complete in this genome]
Ascorbate degradation, ascorbate => D-xylulose-5P (M00550)
